Propanoate metabolism in Listeria monocytogenes serotype 7 str. SLCC2482
Subsystem of Path2Models BMID000000142236, a genome-scale metabolic model of Listeria monocytogenes serotype 7 str. SLCC2482. It holds 19 reactions and 23 genes.
The model assigns no subsystems; reactions are grouped by the KEGG pathway of their KEGG reaction, so a group may be only a fragment of its pathway. Arrows are two-way because the pipeline did not curate directions.

- CoA + acetoacetyl-CoA(4-) ⇌ 2 acetyl-CoA(4-) in the intracellular. Acetyl-CoA:acetyl-CoA C-acetyltransferase (EC 2.3.1.16, 2.3.1.9), encoded by LMOSLCC2482_1469.
- CoA + 3-oxopropanoate + NAD(+) ⇌ NADH(2-) + CO(2) + acetyl-CoA(4-) in the intracellular. 3-Oxopropanoate:NAD+ oxidoreductase (decarboxylating, CoA-acetylating) (EC 1.2.1.-, 1.2.1.18, 1.2.1.27), encoded by LMOSLCC2482_0381.
- CO(2) + acetyl-CoA(4-) + NADPH ⇌ CoA + 3-oxopropanoate + NADP(+) in the intracellular. 3-Oxopropanoate:NADP+ oxidoreductase (decarboxylating, CoA-acetylating) (EC 1.2.1.-, 1.2.1.18), encoded by LMOSLCC2482_0381.
- H(+) + malonyl-CoA(5-) + NADPH ⇌ CoA + 3-oxopropanoate + NADP(+) in the intracellular. 3-oxopropanoate:NADP+ oxidoreductase (CoA-malonylating) (EC 1.2.1.-, 1.2.1.18, 1.2.1.75), encoded by LMOSLCC2482_0381.
- acetate + propionyl-CoA(4-) ⇌ acetyl-CoA(4-) + propionate in the intracellular. Acetyl-CoA:propanoate CoA-transferase (EC 2.8.3.1), encoded by LMOSLCC2482_2236.
- H(+) + malonyl-CoA(5-) + ADP + phosphate ⇌ acetyl-CoA(4-) + ATP + bicarbonate in the intracellular. Acetyl-CoA:carbon-dioxide ligase (ADP-forming) (EC 6.4.1.2), encoded by LMOSLCC2482_1408 or LMOSLCC2482_1409 or LMOSLCC2482_1629 or LMOSLCC2482_1630.
- H(+) + ATP + propionate ⇌ diphosphate(3-) + propanoyl-AMP(1-) in the intracellular. ATP:propanoate adenylyltransferase (EC 2.8.3.1, 6.2.1.1, 6.2.1.17), encoded by LMOSLCC2482_2742.
- H(+) + AMP + propionyl-CoA(4-) ⇌ CoA + propanoyl-AMP(1-) in the intracellular. Propionyladenylate:CoA propionyltransferase (EC 6.2.1.1, 6.2.1.17), encoded by LMOSLCC2482_2742.
- ATP + propionate ⇌ propanoyl phosphate + ADP in the intracellular. ATP:propanoate phosphotransferase (EC 2.7.2.1, 2.7.2.15), encoded by LMOSLCC2482_1207 or LMOSLCC2482_1638.
- CoA + propanoyl phosphate ⇌ propionyl-CoA(4-) + phosphate in the intracellular. propanoyl-CoA:phosphate propanoyltransferase (EC 2.3.1.8, 2.3.1.n10), encoded by LMOSLCC2482_2164 or LMOSLCC2482_1199.
- CoA + NAD(+) + (S)-methylmalonate semialdehyde ⇌ NADH(2-) + CO(2) + propionyl-CoA(4-) in the intracellular. (S)-Methylmalonate semialdehyde:NAD+ oxidoreductase (CoA-propanoylating) (EC 1.2.1.27), encoded by LMOSLCC2482_0381.
- H(+) + NADH(2-) + propanal ⇌ propan-1-ol + NAD(+) in the intracellular. Propane-1,3-diol:NAD+ 1-oxidoreductase (EC 1.1.1.1, 1.1.1.202), encoded by LMOSLCC2482_1205.
- H(+) + NADH(2-) + propionyl-CoA(4-) ⇌ CoA + NAD(+) + propanal in the intracellular. propanal:NAD+ oxidoreductase (CoA-acylating) (EC 1.2.1.10, 1.2.1.27), encoded by LMOSLCC2482_1204.
- H(+) + NADH(2-) + (R)-methylmalonyl-CoA(5-) ⇌ CoA + NAD(+) + (S)-methylmalonate semialdehyde in the intracellular. 3-Oxopropanoate:NAD+ oxidoreductase (decarboxylating, CoA-acetylating) (EC 1.2.1.18), encoded by LMOSLCC2482_0381.
- H(+) + NADH(2-) + 2-oxobutanoate ⇌ 2-hydroxybutyrate + NAD(+) in the intracellular. 2-Hydroxybutyrate:NAD+ oxidoreductase (EC 1.1.1.27), encoded by LMOSLCC2482_0210 or LMOSLCC2482_1589 or LMOSLCC2482_1730.
- H2O + propanal ⇌ propane-1,2-diol in the intracellular. propane-1,2-diol hydro-lyase (EC 4.2.1.28), encoded by LMOSLCC2482_1192 or LMOSLCC2482_1193 or LMOSLCC2482_1194.
- formate + propionyl-CoA(4-) ⇌ CoA + 2-oxobutanoate in the intracellular. propanoyl-CoA:formate C-propanoyltransferase (EC 2.3.1.54), encoded by LMOSLCC2482_1460 or LMOSLCC2482_1978.
- (S)-lactate + propionyl-CoA(4-) ⇌ lactoyl-CoA(4-) + propionate in the intracellular. lactoyl-CoA:propanoate CoA-transferase (EC 2.8.3.1), encoded by LMOSLCC2482_2236.
- methylglyoxal + phosphate ⇌ glycerone phosphate in the intracellular. glycerone-phosphate phosphate-lyase (methylglyoxal-forming) (EC 4.2.3.3), encoded by LMOSLCC2482_1967.

Genes: LMOSLCC2482_1469, LMOSLCC2482_0381, LMOSLCC2482_1192, LMOSLCC2482_1193, LMOSLCC2482_1194, LMOSLCC2482_1205, LMOSLCC2482_1204, LMOSLCC2482_1967, LMOSLCC2482_2236, LMOSLCC2482_1408, LMOSLCC2482_1409, LMOSLCC2482_1629, LMOSLCC2482_1630, LMOSLCC2482_2164, LMOSLCC2482_1199, LMOSLCC2482_1460, LMOSLCC2482_1978, LMOSLCC2482_2742, LMOSLCC2482_1207, LMOSLCC2482_1638, LMOSLCC2482_0210, LMOSLCC2482_1589, LMOSLCC2482_1730